COA SYNTHESIS in Homo sapiens
Subsystem of Recon3_3 (opencobra/COBRA.papers), a genome-scale metabolic model of Homo sapiens. It holds 11 reactions and 10 genes.
The model file names no subsystems; reactions are grouped by the subsystem or pathway that their identifiers have in BiGG, VMH, KEGG or MetaCyc, so a group may be only a fragment of its pathway.

1. ATP:Pantothenate 4-Phosphotransferase (r0579), EC 2.7.1.33
   ATP + Pantetheine → H+ + ADP + Pantetheine 4-Phosphate  (mitochondrion)
   Genes: PANK3 or PANK2 or PANK1 or PANK4
   Evidence: PMID 13163064, 15105273, 15659606

2. N-[(R)-4-Phosphopantothenoyl]-L-Cysteine Carboxy-Lyase (r0614), EC 4.1.1.36
   H+ + N-((R)-4-Phosphopantothenoyl)-L-Cysteine ⇌ CO2 + Pantetheine 4-Phosphate  (mitochondrion)
   Genes: PPCDC
   Evidence: PMID 11923312, 13630913, 15893380, 4459135, 6061681

3. N- ((R)-Pantothenoyl)-L-Cysteine Carboxy-Lyase (r0580), EC 4.1.1.30
   H+ + N-[(R)-Pantothenoyl]-L-Cysteinate → CO2 + Pantetheine  (cytosol)
   Evidence: PMID 13163064

4. ATP:Pantothenate 4-Phosphotransferase (r0578), EC 2.7.1.33
   ATP + Pantetheine ⇌ H+ + ADP + Pantetheine 4-Phosphate  (cytosol)
   Genes: PANK3 or PANK2 or PANK1 or PANK4
   Evidence: PMID 13163064, 15105273, 15659606

5. Dephospho Coenzyme A Nucleotidohydrolase (r0591), EC 3.6.1.9
   H2O + Dephospho Coenzyme A ⇌ 2 H+ + AMP + Pantetheine 4-Phosphate  (cytosol)
   Genes: ENPP3 or ENPP1
   Evidence: PMID 11579996, 11946484

6. Phosphopantetheine Adenylyltransferase (Ec 2.7.7.3) (PTPAT)
   H+ + ATP + Pantetheine 4-Phosphate → Diphosphate + Dephospho Coenzyme A  (cytosol)
   Genes: COASY

7. Pyrophasphatase (Dephospho Coenzyme A, Extracellular) (DPCOAPPe), EC 3.6.1.9
   H2O + Dephospho Coenzyme A → 2 H+ + AMP + Pantetheine 4-Phosphate  (extracellular space)

8. Phosphatase, Extracellular (PAN4PPe), EC 3.1.3.-
   H2O + Pantetheine 4-Phosphate → Orthophosphate + Pantetheine  (extracellular space)

9. (R)-4-Phosphopantothenate:L-Cysteine Ligase Ec:6.3.2.5 (r0671)
   L-Cysteine + Cytidine-5'-Triphosphate + D-4-Phosphopantothenate → H+ + Diphosphate + Cytidine 5'-Monophosphate + N-((R)-4-Phosphopantothenoyl)-L-Cysteine  (cytosol)
   Genes: PPCS
   Evidence: PMID 11923312, 12906824, 15893380

10. [Acyl-Carrier-Protein] 4-Pantetheine-Phosphohydrolase (r0366), EC 3.1.4.14
   H2O + Acyl Carrier Protein → Pantetheine 4-Phosphate + Apo-ACP  (cytosol)
   Evidence: PMID 220505, 5671058

11. CoA:Apo-[Acyl-Carrier-Protein] Pantetheinephosphotransferase (r0368), EC 2.7.8.7
   CoA + Apo-ACP → Adenosine 3,5-Bismonophosphate + Acyl Carrier Protein  (cytosol)
   Genes: AASDHPPT
   Evidence: PMID 12815048, 4561013